Phosphatidylethanolamine Biosynthesis PE(18:4(6Z,9Z,12Z,15Z)/20:5(5Z,8Z,11Z,14Z,17Z)) (SMP0082509, PW083527)

Organism: Bos taurus
Category: Metabolite Pathway / Metabolic
Propagated by homology from SMP0015393

Summary
Phosphatidylethanolamines (PE) are a class of phospholipids that incorporate a phosphoric acid headgroup into a diacylglycerol backbone. They are the second most abundant phospholipid in eukaryotic cell membranes, and contrary to phosphatidylcholine, it is concentrated with phosphatidylserine in the cell membrane's inner leaflet. In the visualization, all enzymes that are dark green in colour are membrane-localized. The first pathway synthesizes phosphatidylethanolamine from ethanolamine via the Kennedy pathway. First, the cytosol-localized enzyme choline/ethanolamine kinase catalyzes the conversion of choline into phosphocholine. Second, choline-phosphate cytidylyltransferase, localized to the endoplasmic reticulum membrane, catalyzes the conversion of phosphocholine to CDP-choline. Last, choline/ethanolaminephosphotransferase catalyzes phosphatidylcholine biosynthesis from CDP-choline. It requires either magnesium or manganese ions as cofactors. Phosphatidylethanolamine is also synthesized from phosphatidylserine at the mitochondrial inner membrane by phosphatidylserine decarboxylase. Phosphatidylserine, itself, is synthesized using a base-exchange reaction with phosphatidylcholine. This reaction is catalyzed by phosphatidylserine synthase which is located in the endoplasmic reticulum membrane.

Reactions
1. PC(18:4(6Z,9Z,12Z,15Z)/20:5(5Z,8Z,11Z,14Z,17Z)) + L-Serine => Choline + PS(18:4(6Z,9Z,12Z,15Z)/20:5(5Z,8Z,11Z,14Z,17Z)); enzyme: Phosphatidylserine synthase 1 (PTDSS1); EC 2.7.8.-
2. Transport: PS(18:4(6Z,9Z,12Z,15Z)/20:5(5Z,8Z,11Z,14Z,17Z)) [Endoplasmic Reticulum Membrane] => PS(18:4(6Z,9Z,12Z,15Z)/20:5(5Z,8Z,11Z,14Z,17Z)) [Mitochondrial Inner Membrane]
3. PS(18:4(6Z,9Z,12Z,15Z)/20:5(5Z,8Z,11Z,14Z,17Z)) => Carbon dioxide + PE(18:4(6Z,9Z,12Z,15Z)/20:5(5Z,8Z,11Z,14Z,17Z)); enzyme: Phosphatidylserine decarboxylase proenzyme, mitochondrial (PISD)
4. Transport: PE(18:4(6Z,9Z,12Z,15Z)/20:5(5Z,8Z,11Z,14Z,17Z)) [Endoplasmic Reticulum Membrane] => PE(18:4(6Z,9Z,12Z,15Z)/20:5(5Z,8Z,11Z,14Z,17Z)) [Mitochondrial Inner Membrane]
5. Ethanolamine + Adenosine triphosphate => Adenosine diphosphate + Hydrogen Ion + O-Phosphoethanolamine; enzyme: Choline kinase alpha (CHKA); EC 2.7.1.82
6. Cytidine triphosphate + O-Phosphoethanolamine => CDP-Ethanolamine + Pyrophosphate; enzyme: Ethanolamine-phosphate cytidylyltransferase (PCYT2); EC 2.7.7.14
7. CDP-Ethanolamine + DG(18:4(6Z,9Z,12Z,15Z)/20:5(5Z,8Z,11Z,14Z,17Z)/0:0) => Cytidine monophosphate + PE(18:4(6Z,9Z,12Z,15Z)/20:5(5Z,8Z,11Z,14Z,17Z)); enzyme: Ethanolaminephosphotransferase 1 (SELENOI)

Linked pathways
Phosphatidylcholine Biosynthesis via PC(18:4(6Z,9Z,12Z,15Z)/20:5(5Z,8Z,11Z,14Z,17Z))

Proteins
Phosphatidylserine decarboxylase proenzyme, mitochondrial (PISD, Q58DH2); Ethanolamine-phosphate cytidylyltransferase (PCYT2, Q5EA75); Choline kinase alpha (CHKA, F1MI39); Phosphatidylserine synthase 1 (PTDSS1, Q2KHY9); Ethanolaminephosphotransferase 1 (SELENOI, Q17QM4)

Metabolites
Adenosine diphosphate; Adenosine triphosphate; CDP-Ethanolamine; Carbon dioxide; Choline; Cytidine monophosphate; Cytidine triphosphate; DG(18:4(6Z,9Z,12Z,15Z)/20:5(5Z,8Z,11Z,14Z,17Z)/0:0); Ethanolamine; Hydrogen Ion; L-Serine; O-Phosphoethanolamine; PC(18:4(6Z,9Z,12Z,15Z)/20:5(5Z,8Z,11Z,14Z,17Z)); PE(18:4(6Z,9Z,12Z,15Z)/20:5(5Z,8Z,11Z,14Z,17Z)); PS(18:4(6Z,9Z,12Z,15Z)/20:5(5Z,8Z,11Z,14Z,17Z)); Pyrophosphate

References
PMID 19393038, PMID 16305752, PMID 6859873